Chloroalkane and chloroalkene degradation in Desulfitobacterium hafniense (strain DCB-2 / DSM 10664)
Subsystem of Path2Models BMID000000141034, a genome-scale metabolic model of Desulfitobacterium hafniense (strain DCB-2 / DSM 10664). It holds 7 reactions and 17 genes.
The model assigns no subsystems; reactions are grouped by the KEGG pathway of their KEGG reaction, so a group may be only a fragment of its pathway. Arrows are two-way because the pipeline did not curate directions.

reaction | equation | compartment | EC | gene rule | PMID
MNXR10316_i: reduced ferredoxin:acetylene oxidoreductase (ATP-hydrolysing) | 2 H(+) + reduced ferredoxin + H2O + ATP + acetylene <-> oxidized ferredoxin + ADP + phosphate + ethene | intracellular | 1.18.6.1 | Dhaf_1049 or Dhaf_1050 or Dhaf_1051 or Dhaf_1353 or Dhaf_1354 or Dhaf_1355 or Dhaf_1815 | -
MNXR15972_i: trans-3-Chloro-2-propene-1-ol:NAD+ oxidoreductase | H(+) + NADH(2-) + trans-3-Chloroallyl aldehyde <-> 3-chloroprop-2-en-1-ol + NAD(+) | intracellular | 1.1.1.1 | Dhaf_0514 or Dhaf_3921 or Dhaf_4212 | -
MNXR15973_i: cis-3-chloro-2-propene-1-ol:NAD+ oxidoreductase | H(+) + NADH(2-) + cis-3-Chloroallyl aldehyde <-> cis-3-chloroprop-2-en-1-ol + NAD(+) | intracellular | 1.1.1.1 | Dhaf_0514 or Dhaf_3921 or Dhaf_4212 | -
MNXR16009_i: Chloroacetaldehyde:NAD+ oxidoreductase | 2 H(+) + NADH(2-) + chloroacetate <-> chloroacetaldehyde + H2O + NAD(+) | intracellular | 1.2.1.-, 1.2.1.3 | Dhaf_2181 or MetaCyc_GCV8_377_MONOMER or MetaCyc_GCV8_1270_MONOMER or MetaCyc_GCV8_4978_MONOMER or MetaCyc_GCV8_4992_MONOMER | -
MNXR15975_i: R05237 | H2O + trans-3-Chloroallyl aldehyde <-> 2 H(+) + 3-chloroacrylate | intracellular | 1.2.1.3 | Dhaf_2181 | -
MNXR59811_i: R05238 | H2O + cis-3-Chloroallyl aldehyde <-> 2 H(+) + cis-3-Chloroacrylic acid | intracellular | 1.2.1.3 | Dhaf_2181 | -
MNXR9912_i: Chloroacetic acid halidohydrolase | H(+) + glycolate + Cl(-) <-> chloroacetate + H2O | intracellular | 3.8.1.10, 3.8.1.2, 3.8.1.3, 3.8.1.9 | Dhaf_2476 or MetaCyc_GCV8_3149_MONOMER | -